Cardiolipin Biosynthesis CL(10:0/10:0/22:1(9Z)/28:1(9Z)) (PW003692)

Organism: Saccharomyces cerevisiae S288C
Source: YMDB

Reactions of these enzymes among the pathway's metabolites
1. PA(10:0/10:0) + Hydrogen Ion + Cytidine triphosphate => Pyrophosphate + CDP-DG(10:0/10:0); enzyme: Phosphatidate cytidylyltransferase (CDS1), Phosphatidate cytidylyltransferase, mitochondrial (TAM41)
2. CDP-DG(10:0/10:0) + Glycerol 3-phosphate => PGP(10:0/10:0) + hydron + Cytidine monophosphate; enzyme: CDP-diacylglycerol--glycerol-3-phosphate 3-phosphatidyltransferase (PGS1)
3. PGP(10:0/10:0) + water => phosphate + PG(10:0/10:0); enzyme: Phosphatidylglycerophosphatase GEP4, mitochondrial (GEP4)
4. PG(10:0/10:0) + CDP-DG(22:1(9Z)/28:1(9Z)) => Cytidine monophosphate + Hydrogen Ion + CL(10:0/10:0/22:1(9Z)/28:1(9Z)); enzyme: Cardiolipin synthase (CRD1)
5. CL(10:0/10:0/22:1(9Z)/28:1(9Z)) => 1-MLCL(0:0/16:0/16:0/16:0); enzyme: Cld1p (N1P9W4)
6. 2-MLCL(16:0/16:0/16:0/0:0) => CL(10:0/10:0/22:1(9Z)/28:1(9Z)); enzyme: Taz1p (N1NWI7)

Proteins
Probable 1-acyl-sn-glycerol-3-phosphate acyltransferase (SLC1, YDL052C, P33333); Glycerol-3-phosphate O-acyltransferase 1 (GPT1, YBL011W, P32784); Glycerol-3-phosphate O-acyltransferase 2 (GPT2, YKR067W, P36148); Lysophospholipid acyltransferase (ALE1, YOR175C, Q08548); CDP-diacylglycerol--glycerol-3-phosphate 3-phosphatidyltransferase (PGS1, YCL004W, P25578); Phosphatidate cytidylyltransferase (CDS1, YBR029C, P38221); Cardiolipin synthase (CRD1, YDL142C, Q07560); Lipase 5 (TGL5, YOR081C, Q12043); Lipase 4 (TGL4, YKR089C, P36165); Phosphatidylglycerophosphatase GEP4, mitochondrial (GEP4, YHR100C, P38812); Taz1p (N1NWI7); Cld1p (N1P9W4); Mitochondrial distribution and morphology protein 35 (MDM35, YKL053C-A, O60200); Mitochondrial distribution and morphology protein 10 (MDM10, YAL010C, P18409); Maintenance of mitochondrial morphology protein 1 (MMM1, YLL006W, P41800); Mitochondrial distribution and morphology protein 34 (MDM34, YGL219C, P53083); Phosphatidate cytidylyltransferase, mitochondrial (TAM41, YGR046W, P53230); Protein UPS1, mitochondrial (UPS1, YLR193C, Q05776); Lysophosphatidic acid:oleoyl-CoA acyltransferase 1 (LOA1, YPR139C, Q06508); Mitochondrial distribution and morphology protein 12 (MDM12, YOL009C, Q92328)

Metabolites
Coenzyme A; Glycerol 3-phosphate; Pyrophosphate; LPA(16:0/0:0); Cytidine triphosphate; Palmityl-CoA; Dihydroxyacetone phosphate; Cytidine monophosphate; NADPH; NADP; hexadec-2-enoyl-CoA; palmitoyl-CoA; hydron; water; phosphate; PA(16:0/16:1(9Z)); CL(10:0/10:0/22:1(9Z)/28:1(9Z)); 1-MLCL(0:0/16:0/16:0/16:0); 2-MLCL(16:0/16:0/16:0/0:0); CDP-DG(10:0/10:0); CDP-DG(22:1(9Z)/28:1(9Z)); PA(10:0/10:0); Glycerone phosphate; PG(10:0/10:0); PGP(10:0/10:0)